alpha-Linolenic acid metabolism in Lentilactobacillus parabuchneri DSM 5707 = NBRC 107865
Subsystem of Lactobacillus parabuchneri DSM 5707 = NBRC 107865 (Tjmoutinho/Lactobacillus), a genome-scale metabolic model of Lentilactobacillus parabuchneri DSM 5707 = NBRC 107865. It holds 3 reactions and 3 genes.
The model file names no subsystems; reactions are grouped by the subsystem or pathway that their identifiers have in BiGG, VMH, KEGG or MetaCyc, so a group may be only a fragment of its pathway.

- NAD + 3-Hydroxy-OPC8-CoA ⇌ NADH + H+ + 3-Oxo-OPC8-CoA in the cytosol. rxn07680 (EC 1.1.1.211, 1.1.1.35), encoded by 1423784_._5_._peg_._2380 or 1423784_._5_._peg_._384 or 1423784_._5_._peg_._532.
- NAD + 3-Hydroxy-OPC4-CoA ⇌ NADH + H+ + 3-Oxo-OPC4-CoA in the cytosol. rxn07688 (EC 1.1.1.211, 1.1.1.35), encoded by 1423784_._5_._peg_._2380 or 1423784_._5_._peg_._384 or 1423784_._5_._peg_._532.
- NAD + 3-Hydroxy-OPC6-CoA ⇌ NADH + H+ + 3-Oxo-OPC6-CoA in the cytosol. rxn07684 (EC 1.1.1.211, 1.1.1.35), encoded by 1423784_._5_._peg_._2380 or 1423784_._5_._peg_._384 or 1423784_._5_._peg_._532.

Genes: 1423784_._5_._peg_._2380, 1423784_._5_._peg_._384, 1423784_._5_._peg_._532